A KEGG organism pathway
Organism: Shewanella sp. H8 (Prokaryotes > Bacteria > other Gammaproteobacteria > Shewanella)
Derived from the reference map by orthology, which does not show that the pathway is active here.

Reactions:
Trinitrotoluene => 4-Hydroxylamino-2,6-dinitrotoluene. Trinitrotoluene + 2 NADPH + 2 H+ <=> 4-Hydroxylamino-2,6-dinitrotoluene + 2 NADP+ + H2O (R08014, EC 1.-.-.-). Catalysed by N-ethylmaleimide reductase: ABIS04_13740.
Trinitrotoluene => 4-Hydroxylamino-2,6-dinitrotoluene. Trinitrotoluene + 2 NADH + 2 H+ <=> 4-Hydroxylamino-2,6-dinitrotoluene + 2 NAD+ + H2O (R08017, EC 1.-.-.-). Catalysed by N-ethylmaleimide reductase: ABIS04_13740.
Trinitrotoluene => 2-Hydroxylamino-4,6-dinitrotoluene. Trinitrotoluene + 2 NADH + 2 H+ <=> 2-Hydroxylamino-4,6-dinitrotoluene + 2 NAD+ + H2O (R08042, EC 1.-.-.-). Catalysed by N-ethylmaleimide reductase: ABIS04_13740.

This pathway is Nitrotoluene degradation - Shewanella sp. H8.
KEGG pathway sheh00633
Class: Metabolism > Xenobiotics biodegradation and metabolism
